Phenylalanine, tyrosine and tryptophan biosynthesis in an organism or community that the file does not name
Subsystem of SRR9220399.asm1 (Gibbons-Lab/2021_microbiome_course_data), a genome-scale metabolic model of an organism or community that the file does not name. It holds 8 reactions and 8 genes.
The model file names no subsystems; reactions are grouped by the subsystem or pathway that their identifiers have in BiGG, VMH, KEGG or MetaCyc, so a group may be only a fragment of its pathway.

reaction | equation | compartment | EC | gene rule | PMID
ANS2: Anthranilate synthase 2 | Chorismate + Ammonium → Anthranilate + H2O + H+ + Pyruvate | cytosol | 4.1.3.27 | k141_196_14 or k141_34_67 or (k141_196_13 and k141_196_14) or (k141_196_14 and k141_34_67) | -
AROAT: Prephenate transaminase | L-Glutamate + H+ + Prephenate ⇌ L-Arogenate + 2-Oxoglutarate | cytosol | - | k141_203_70 | -
AROH: L-Arogenate hydro-lyase | L-Arogenate → CO2 + H2O + L-Phenylalanine | cytosol | 4.2.1.51, 4.2.1.91 | k141_258_28 | -
PHER: Phenylalanine racemase | L-Phenylalanine ⇌ D-phenylalanine + 2 H+ | cytosol | - | - | -
QUIDH: Quinate dehydrogenase  pyrroloquinoline quinone | Pyrroloquinoline-quinone + Quinate ⇌ 3-Dehydroquinate + Reduced pyrroloquinoline-quinone | cytosol | 1.1.5.8, 1.1.99.25 | k141_169_187 | -
QUIDHy: Quinate dehydrogenase  NADP | Nicotinamide adenine dinucleotide phosphate + Quinate ⇌ 3-Dehydroquinate + H+ + Nicotinamide adenine dinucleotide phosphate - reduced | cytosol | - | k141_132_6 | -
QSDH | Pyrroloquinoline-quinone + Shikimate ⇌ 3-Dehydroshikimate + Reduced pyrroloquinoline-quinone | cytosol | - | k141_169_187 | -
SKDH_1 | 3-Dehydroshikimate + H+ + Nicotinamide adenine dinucleotide - reduced → Nicotinamide adenine dinucleotide + Shikimate | cytosol | - | k141_245_106 | -